# Glycerophospholipid metabolism - Chryseobacterium sp. PMSZPI
KEGG pathway chrr00564
Organism: Chryseobacterium sp. PMSZPI (Prokaryotes > Bacteria > Bacteroidota > Chryseobacterium)
Genes are placed on KEGG's reference pathway by orthology. The organism may not use every step.
Only part of this genome's gene assignments is listed here.
Class: Metabolism > Lipid metabolism

## Reactions
  1,2-Diacyl-sn-glycerol => Phosphatidate. ATP + 1,2-Diacyl-sn-glycerol <=> ADP + Phosphatidate (R02240, EC 2.7.1.107). Catalysed by diacylglycerol kinase (ATP): ACL0VS_01605.
